One subsystem of Path2Models BMID000000142108, a genome-scale metabolic model of Bacteroides xylanisolvens XB1A: 27 reactions and 21 genes.
The model assigns no subsystems; reactions are grouped by the KEGG pathway of their KEGG reaction, so a group may be only a fragment of its pathway. Arrows are two-way because the pipeline did not curate directions.

- ATP + L-aspartate(1-) <-> 4-phosphonato-L-aspartic acid(2-) + ADP in the intracellular. ATP:L-aspartate 4-phosphotransferase (EC 2.7.2.4), encoded by BXY_09910 or BXY_43490.
- H(+) + 4-phosphonato-L-aspartic acid(2-) + NADPH <-> L-aspartate 4-semialdehyde + NADP(+) + phosphate in the intracellular. L-Aspartate-4-semialdehyde:NADP+ oxidoreductase (phosphorylating) (EC 1.2.1.11), encoded by BXY_29550.
- H(+) + NADH(2-) + L-aspartate 4-semialdehyde <-> L-homoserine zwitterion + NAD(+) in the intracellular. L-Homoserine:NAD+ oxidoreductase (EC 1.1.1.3), encoded by BXY_09910.
- H(+) + L-aspartate 4-semialdehyde + NADPH <-> L-homoserine zwitterion + NADP(+) in the intracellular. L-homoserine:NADP+ oxidoreductase (EC 1.1.1.3), encoded by BXY_09910.
- CoA + O-succinyl-L-homoserinate(1-) <-> L-homoserine zwitterion + succinyl-CoA(5-) in the intracellular. Succinyl-CoA:L-homoserine O-succinyltransferase (EC 2.3.1.46), encoded by BXY_09810.
- adenine + 5-S-methyl-5-thio-alpha-D-ribofuranose <-> 5'-S-methyl-5'-thioadenosine + H2O in the intracellular. Methylthioadenosine methylthioribohydrolase (EC 3.2.2.16, 3.2.2.9), encoded by BXY_35620.
- H2O + L-cystathionine dizwitterion <-> homocysteine zwitterion + NH4(+) + pyruvate in the intracellular. L-cystathionine L-homocysteine-lyase (deaminating; pyruvate-forming) (EC 4.4.1.8), encoded by BXY_32110 or BXY_43750.
- L-methionine zwitterion + (6S)-5,6,7,8-tetrahydrofolate <-> homocysteine zwitterion + 5-methyltetrahydrofolate(2-) in the intracellular. 5-Methyltetrahydrofolate:L-homocysteine S-methyltransferase (EC 2.1.1.13, 2.1.1.14), encoded by BXY_41870.
- S-adenosyl-L-homocysteine + H2O <-> homocysteine zwitterion + adenosine in the intracellular. S-Adenosyl-L-homocysteine hydrolase (EC 3.3.1.1), encoded by BXY_19150.
- O-acetyl-L-homoserine zwitterion + hydrogen sulfide <-> homocysteine zwitterion + acetate in the intracellular. O-acetyl-L-homoserine:hydrogen sulfide S-(3-amino-3-carboxypropyl)transferase (EC 2.5.1.49, 4.2.99.10, 4.2.99.8), encoded by BXY_09990 or BXY_14000.
- acetate + L-cysteine zwitterion <-> O-acetyl-L-serine zwitterion + hydrogen sulfide in the intracellular. O3-acetyl-L-serine:hydrogen-sulfide 2-amino-2-carboxyethyltransferase (EC 2.5.1.47, 2.5.1.49, 2.5.1.65, 4.2.99.8), encoded by BXY_14970 or BXY_21880.
- CoA + O-acetyl-L-serine zwitterion <-> acetyl-CoA(4-) + L-serine in the intracellular. acetyl-CoA:L-serine O-acetyltransferase (EC 2.3.1.30), encoded by BXY_03120 or BXY_23850.
- 2-aminoacrylic acid + H2O <-> L-serine in the intracellular. L-Serine hydro-lyase (EC 4.3.1.17), encoded by BXY_38040.
- H2O + L-cysteine zwitterion <-> H(+) + NH4(+) + pyruvate + hydrogen sulfide in the intracellular. L-Cysteine hydrogen-sulfide-lyase (deaminating; pyruvate-forming) (EC 4.1.99.1, 4.4.1.1, 4.4.1.8), encoded by BXY_32110 or BXY_43750.
- H2O + L-cystine zwitterion <-> NH4(+) + pyruvate + 3-disulfanyl-L-alanine zwitterion in the intracellular. L-Cystine L-Cysteine-lyase (deaminating) (EC 4.4.1.1, 4.4.1.8), encoded by BXY_32110 or BXY_43750.
- H(+) + thioredoxin + trioxidosulfanidosulfate(1-) + O-acetyl-L-homoserine zwitterion <-> homocysteine zwitterion + thioredoxin disulfide + acetate + HSO(3)(-) in the intracellular. O-acetyl-L-homoserine acetate-lyase (L-homocysteine forming) (EC 2.5.1.49), encoded by BXY_09990 or BXY_14000.
- H(+) + S-adenosyl-L-homocysteine + L-methionine zwitterion <-> homocysteine zwitterion + S-adenosyl-L-methionine in the intracellular. S-Adenosyl-L-methionine:L-homocysteine S-methyltransferase (EC 2.1.1.-, 2.1.1.10), encoded by BXY_41870.
- H2O + ATP + L-methionine zwitterion <-> diphosphate(3-) + S-adenosyl-L-methionine + phosphate in the intracellular. ATP:L-methionine S-adenosyltransferase (EC 2.5.1.6), encoded by BXY_23560.
- H(+) + a DNA 5-methylcytosine + S-adenosyl-L-homocysteine <-> DNA-Cytosines + S-adenosyl-L-methionine in the intracellular. S-Adenosyl-L-methionine:DNA (cytosine-5-)-methyltransferase (EC 2.1.1.37), encoded by BXY_25280.
- homocysteine zwitterion + betaine <-> N,N-dimethylglycine zwitterion + L-methionine zwitterion in the intracellular. Trimethylaminoacetate:L-homosysteine S-methyltransferase (EC 2.1.1.5), encoded by BXY_41870.
- homocysteine zwitterion + 5-methyltetrahydropteroyltri-L-glutamate(4-) <-> tetrahydropteroyltri-L-glutamate(4-) + L-methionine zwitterion in the intracellular. 5-Methyltetrahydropteroyltri-L-glutamate:L-homocysteine S-methyltransferase (EC 2.1.1.14), encoded by BXY_41870.
- adenine + S-(5-deoxy-D-ribos-5-yl)-L-homocysteine zwitterion <-> S-adenosyl-L-homocysteine + H2O in the intracellular. S-Adenosyl-L-homocysteine homocysteinylribohydrolase (EC 3.2.2.9), encoded by BXY_35620.
- 2-oxoglutarate + L-cysteate(1-) <-> 3-sulfonatopyruvate(2-) + L-glutamate in the intracellular. L-cysteate:2-oxoglutarate aminotransferase (EC 2.6.1.1), encoded by BXY_09790 or BXY_44850.
- 2-oxoglutarate + 3-sulfino-L-alanine <-> 3-sulfinyl-pyruvate + L-glutamate in the intracellular. 3-sulfino-L-alanine:2-oxoglutarate aminotransferase (EC 2.6.1.-, 2.6.1.1), encoded by BXY_09790 or BXY_44850.
- 2-oxoglutarate + L-cysteine zwitterion <-> 3-mercaptopyruvate + L-glutamate in the intracellular. L-Cysteine:2-oxoglutarate aminotransferase (EC 2.6.1.1, 2.6.1.3), encoded by BXY_09790 or BXY_44850.
- 2-oxoglutarate + L-cysteine zwitterion <-> 3-mercaptopyruvate + glutamate(1-) in the intracellular. L-cysteine:2-oxoglutarate aminotransferase (EC 2.6.1.1), encoded by BXY_09790 or BXY_44850.
- H(+) + 3-sulfino-L-alanine <-> L-alanine zwitterion + sulfur dioxide in the intracellular. 3-Sulfino-L-alanine 4-carboxy-lyase (EC 4.1.1.12), encoded by BXY_02850.

Genes: BXY_09910, BXY_43490, BXY_29550, BXY_35620, BXY_41870, BXY_32110, BXY_43750, BXY_23560, BXY_19150, BXY_25280, BXY_14970, BXY_21880, BXY_03120, BXY_23850, BXY_38040, BXY_09790, BXY_44850, BXY_09810, BXY_09990, BXY_14000, BXY_02850

Subsystem: Cysteine and methionine metabolism